Murein Biosynthesis in an organism or community that the file does not name
Subsystem of bsubtilis-GEM (hollowjellyfish0405/GEM-Analysis-gapseq-AlphaGEM-Zebrafish), a genome-scale metabolic model of an organism or community that the file does not name. It holds 9 reactions and 21 genes.
The model file names no subsystems; reactions are grouped by the subsystem or pathway that their identifiers have in BiGG, VMH, KEGG or MetaCyc, so a group may be only a fragment of its pathway.

1. murein polymerizing transglycosylase
   2 Undecaprenyl-diphospho-N-acetylmuramoyl-(N-acetylglucosamine)-L-ala-D-glu-meso-2,6-diaminopimeloyl-D-ala-D-ala [cytoplasm] => 2 H+ [cytoplasm] + two linked disacharide pentapeptide murein units (uncrosslinked, middle of chain) [peroxisome] + 2 Undecaprenyl diphosphate [cytoplasm]
   Genes: (P70997 and Q00758 and P07373) or (P40750 and O32273 and O07639) or (P40750 and P37555 and O07639) or (P40750 and Q00758 and P07373) or (P70997 and P71060 and P07373) or (P70997 and P37555 and P07373) or (P40750 and O32273 and P07373) or (P40750 and O34674 and P07373) or (P70997 and P37555 and O07639) or (P40750 and Q00758 and O07639) or (P70997 and P71060 and O07639) or (P70997 and O34674 and O07639) or (P40750 and P37555 and P07373) or (P40750 and P71060 and P07373) or (P40750 and O34674 and O07639) or (P70997 and O32273 and P07373) or (P70997 and O34674 and P07373) or (P70997 and O32273 and O07639) or (P70997 and Q00758 and O07639) or (P40750 and P71060 and O07639)

2. murein polymerizing transglycosylase 2 (three linked units)
   two linked disacharide pentapeptide murein units (uncrosslinked, middle of chain) [peroxisome] + Undecaprenyl-diphospho-N-acetylmuramoyl-(N-acetylglucosamine)-L-ala-D-glu-meso-2,6-diaminopimeloyl-D-ala-D-ala [cytoplasm] => H+ [cytoplasm] + three linked disacharide pentapeptide murein units (uncrosslinked, middle of chain) [peroxisome] + Undecaprenyl diphosphate [cytoplasm]
   Genes: (P70997 and Q00758 and P07373) or (P40750 and O32273 and O07639) or (P40750 and P37555 and O07639) or (P40750 and Q00758 and P07373) or (P70997 and P71060 and P07373) or (P70997 and P37555 and P07373) or (P40750 and O32273 and P07373) or (P40750 and O34674 and P07373) or (P70997 and P37555 and O07639) or (P40750 and Q00758 and O07639) or (P70997 and P71060 and O07639) or (P70997 and O34674 and O07639) or (P40750 and P37555 and P07373) or (P40750 and P71060 and P07373) or (P40750 and O34674 and O07639) or (P70997 and O32273 and P07373) or (P70997 and O34674 and P07373) or (P70997 and O32273 and O07639) or (P70997 and Q00758 and O07639) or (P40750 and P71060 and O07639)

3. murein crosslinking transpeptidase 1A:(A2pm->D-ala) (periplasm)
   three linked disacharide pentapeptide murein units (uncrosslinked, middle of chain) => 2 D-Alanine + three disacharide linked murein units (pentapeptide crosslinked tetrapeptide (A2pm->D-ala) tetrapeptide corsslinked tetrapeptide (A2pm->D-ala)) (middle of chain)  (peroxisome)
   Genes: (P42971 and O32032 and P70997) or (Q796K8 and Q03524 and P70997) or (P42971 and P54488 and P70997) or (P42971 and Q796K8 and P40750) or (P42971 and P54488 and P40750) or (P54488 and Q07868 and P70997) or (P54488 and O32032 and P70997) or (P54488 and Q03524 and P70997) or (Q796K8 and Q07868 and P70997) or (P42971 and Q03524 and P70997) or (P54488 and Q03524 and P40750) or (P54488 and P54488 and P40750) or (P42971 and O32032 and P40750) or (P42971 and Q796K8 and P70997) or (P42971 and Q03524 and P40750) or (Q796K8 and Q03524 and P40750) or (Q796K8 and Q796K8 and P70997) or (P54488 and O32032 and P40750) or (P54488 and Q07868 and P40750) or (Q796K8 and Q796K8 and P40750) or (Q796K8 and O32032 and P40750) or (Q796K8 and O32032 and P70997) or (Q796K8 and P54488 and P70997) or (P54488 and P54488 and P70997) or (P42971 and Q07868 and P40750) or (P54488 and Q796K8 and P70997) or (Q796K8 and P54488 and P40750) or (Q796K8 and Q07868 and P40750) or (P54488 and Q796K8 and P40750) or (P42971 and Q07868 and P70997)

4. murein D,D-carboxypeptidase (murein5px4px4p) (periplasm), EC 3.4.16.4
   H2O + three disacharide linked murein units (pentapeptide crosslinked tetrapeptide (A2pm->D-ala) tetrapeptide corsslinked tetrapeptide (A2pm->D-ala)) (middle of chain) => D-Alanine + three disacharide linked murein units (tetrapeptide crosslinked tetrapeptide (A2pm->D-ala) & tetrapeptide corsslinked tetrapeptide (A2pm->D-ala)) (middle of chain)  (peroxisome)
   Genes: P35150 or P38422 or O31773 or P08750 or P39844 or O05213

5. murein crosslinking transpeptidase 1A:(A2pm->D-ala) (periplasm)
   two linked disacharide pentapeptide murein units (uncrosslinked, middle of chain) => D-Alanine + two disacharide linked murein units, pentapeptide crosslinked tetrapeptide (A2pm->D-ala) (middle of chain)  (peroxisome)
   Genes: (P42971 and O32032 and P70997) or (Q796K8 and Q03524 and P70997) or (P42971 and P54488 and P70997) or (P42971 and Q796K8 and P40750) or (P42971 and P54488 and P40750) or (P54488 and Q07868 and P70997) or (P54488 and O32032 and P70997) or (P54488 and Q03524 and P70997) or (Q796K8 and Q07868 and P70997) or (P42971 and Q03524 and P70997) or (P54488 and Q03524 and P40750) or (P54488 and P54488 and P40750) or (P42971 and O32032 and P40750) or (P42971 and Q796K8 and P70997) or (P42971 and Q03524 and P40750) or (Q796K8 and Q03524 and P40750) or (Q796K8 and Q796K8 and P70997) or (P54488 and O32032 and P40750) or (P54488 and Q07868 and P40750) or (Q796K8 and Q796K8 and P40750) or (Q796K8 and O32032 and P40750) or (Q796K8 and O32032 and P70997) or (Q796K8 and P54488 and P70997) or (P54488 and P54488 and P70997) or (P42971 and Q07868 and P40750) or (P54488 and Q796K8 and P70997) or (Q796K8 and P54488 and P40750) or (Q796K8 and Q07868 and P40750) or (P54488 and Q796K8 and P40750) or (P42971 and Q07868 and P70997)

6. murein D,D-carboxypeptidase (murein5px4p) (periplasm), EC 3.4.16.4
   H2O + two disacharide linked murein units, pentapeptide crosslinked tetrapeptide (A2pm->D-ala) (middle of chain) => D-Alanine + two disacharide linked murein units, tetrapeptide corsslinked tetrapeptide (A2pm->D-ala) (middle of chain)  (peroxisome)
   Genes: P35150 or P38422 or O31773 or P08750 or P39844 or O05213

7. murein D,D-carboxypeptidase (murein5p5p) (periplasm), EC 3.4.16.4
   H2O + two linked disacharide pentapeptide murein units (uncrosslinked, middle of chain) => D-Alanine + two linked disacharide pentapeptide and tetrapeptide murein units (uncrosslinked, middle of chain)  (peroxisome)
   Genes: P35150 or P38422 or O31773 or P08750 or P39844 or O05213

8. murein D,D-carboxypeptidase (murein5p4p) (periplasm), EC 3.4.16.4
   H2O + two linked disacharide pentapeptide and tetrapeptide murein units (uncrosslinked, middle of chain) => D-Alanine + two linked disacharide tetrapeptide murein units (uncrosslinked, middle of chain)  (peroxisome)
   Genes: P35150 or P38422 or O31773 or P08750 or P39844 or O05213

9. murein D,D-carboxypeptidase (murein5p3p) (periplasm), EC 3.4.16.4
   H2O + two linked disacharide pentapeptide and tripeptide murein units (uncrosslinked, middle of chain) => D-Alanine + two linked disacharide tetrapeptide and tripeptide murein units (uncrosslinked, middle of chain)  (peroxisome)
   Genes: P35150 or P38422 or O31773 or P08750 or P39844 or O05213

Genes: P35150, P38422, O31773, P08750, P39844, O05213, P70997, Q00758, P07373, P40750, O32273, O07639, P37555, P71060, O34674, P42971, O32032, Q796K8, Q03524, P54488, Q07868